One subsystem of Path2Models BMID000000141474, a genome-scale metabolic model of Roseobacter denitrificans (strain ATCC 33942 / OCh 114): 21 reactions and 18 genes.
The model assigns no subsystems; reactions are grouped by the KEGG pathway of their KEGG reaction, so a group may be only a fragment of its pathway. Arrows are two-way because the pipeline did not curate directions.

1. alpha-D-Glucose 1-phosphate 1,6-phosphomutase, EC 5.4.2.10, 5.4.2.2, 5.4.2.5, 5.4.2.6, 5.4.2.8
   alpha-D-glucose 6-phosphate(2-) ⇌ alpha-D-glucose 1-phosphate(2-)  (intracellular)
   Genes: RD1_2870 or MetaCyc_GJIZ_2702_MONOMER

2. UTP:alpha-D-glucose-1-phosphate uridylyltransferase, EC 2.7.7.9
   H(+) + diphosphate(3-) + UDP-D-glucose(2-) ⇌ H(+) + UTP (3-) + alpha-D-glucose 1-phosphate(2-)  (intracellular)
   Genes: RD1_0374 or MetaCyc_GJIZ_354_MONOMER

3. UDP-glucose:alpha-D-galactose-1-phosphate uridylyltransferase, EC 2.7.7.12
   alpha-D-galactose 1-phosphate(2-) + UDP-D-glucose(2-) ⇌ alpha-D-glucose 1-phosphate(2-) + UDP-alpha-D-galactose  (intracellular)

4. UDP-glucose 4-epimerase, EC 5.1.3.2
   UDP-D-glucose(2-) ⇌ UDP-alpha-D-galactose  (intracellular)
   Genes: RD1_4203 or RD1_B0040 or MetaCyc_GJIZ_4153_MONOMER or MetaCyc_GJIZ_3960_MONOMER

5. UDP-D-galactopyranose furanomutase, EC 5.4.99.9
   UDP-alpha-D-galactose ⇌ UDP-alpha-D-galactofuranose  (intracellular)

6. ATP:alpha-D-glucose 6-phosphotransferase, EC 2.7.1.1, 2.7.1.2
   H(+) + alpha-D-glucose 6-phosphate(2-) + ADP ⇌ ATP + alpha-D-glucose  (intracellular)
   Genes: RD1_3776

7. alpha-D-Glucose 6-phosphate phosphohydrolase, EC 3.1.3.9
   H2O + alpha-D-glucose 6-phosphate(2-) ⇌ phosphate + alpha-D-glucose  (intracellular)
   Genes: RD1_3776

8. 2-dehydro-3-deoxy-D-galactonate-6-phosphate D-glyceraldehyde-3-phosphate-lyase (pyruvate-forming), EC 4.1.2.21
   pyruvate + D-glyceraldehyde 3-phosphate ⇌ 6-phosphonato-2-dehydro-3-deoxy-D-galactate(3-)  (intracellular)
   Genes: RD1_2868 or MetaCyc_GJIZ_2700_MONOMER

9. ATP:2-dehydro-3-deoxy-galactonokinase, EC 2.7.1.58
   H(+) + ADP + 6-phosphonato-2-dehydro-3-deoxy-D-galactate(3-) ⇌ 2-dehydro-3-deoxy-D-galactonate + ATP  (intracellular)
   Genes: RD1_2867 or MetaCyc_GJIZ_2699_MONOMER

10. D-Galactonate hydro-lyase, EC 4.2.1.6
   D-galactonate ⇌ 2-dehydro-3-deoxy-D-galactonate + H2O  (intracellular)
   Genes: MetaCyc_GJIZ_3710_MONOMER

11. Raffinose galactohydrolase, EC 3.2.1.22
   H2O + raffinose ⇌ sucrose + D-galactopyranose  (intracellular)
   Genes: RD1_2865

12. R03634, EC 3.2.1.22
   raffinose + D-galactopyranose ⇌ stachyose + H2O  (intracellular)
   Genes: RD1_2865

13. R05549, EC 3.2.1.22
   melibiose + D-galactopyranose ⇌ manninotriose + H2O  (intracellular)
   Genes: RD1_2865

14. Galactosylglycerol galactohydrolase, EC 3.2.1.22
   H2O + 3-beta-D-galactosyl-sn-glycerol ⇌ alditol + D-galactopyranose  (intracellular)
   Genes: RD1_2865

15. Epimelibiose galactohydrolase, EC 3.2.1.22
   H2O + Epimelibiose ⇌ D-mannopyranose + D-galactopyranose  (intracellular)
   Genes: RD1_2865

16. Melibiitol galactohydrolase, EC 3.2.1.22
   H2O + 1-O-β-D-glucopyranosyl-D-mannitol ⇌ D-glucitol + D-galactopyranose  (intracellular)
   Genes: RD1_2865

17. 3-O-alpha-D-Galactosyl-1D-myo-inositol galactohydrolase, EC 3.2.1.22
   H2O + alpha-D-galactosyl-(1->3)-1D-myo-inositol ⇌ myo-inositol + D-galactopyranose  (intracellular)
   Genes: RD1_2865

18. Galactan galactohydrolase, EC 3.2.1.23
   H2O + galactan ⇌ galactan + D-galactopyranose  (intracellular)
   Genes: RD1_2869

19. melibiose galactohydrolase, EC 3.2.1.20, 3.2.1.22
   melibiose + H2O ⇌ D-glucopyranose + D-galactopyranose  (intracellular)
   Genes: RD1_2865

20. sucrose glucohydrolase, EC 3.2.1.10, 3.2.1.20, 3.2.1.26, 3.2.1.48
   sucrose + H2O ⇌ beta-D-fructofuranose + D-glucopyranose  (intracellular)
   Genes: RD1_2326

21. N-acetyl-D-galactosamine 6-phosphate amidohydrolase, EC 3.5.1.25
   H2O + N-acetyl-D-galactosamine 6-phosphate ⇌ acetate + D-galactosamine 6-phosphate  (intracellular)
   Genes: MetaCyc_GJIZ_1626_MONOMER

Genes: RD1_2870, MetaCyc_GJIZ_2702_MONOMER, RD1_3776, RD1_0374, MetaCyc_GJIZ_354_MONOMER, RD1_2865, RD1_2868, MetaCyc_GJIZ_2700_MONOMER, RD1_2326, RD1_4203, RD1_B0040, MetaCyc_GJIZ_4153_MONOMER, MetaCyc_GJIZ_3960_MONOMER, RD1_2867, MetaCyc_GJIZ_2699_MONOMER, RD1_2869, MetaCyc_GJIZ_3710_MONOMER, MetaCyc_GJIZ_1626_MONOMER

Subsystem: Galactose metabolism